KBase model GCF_000009925.1: Streptomycin biosynthesis
Organism: Bacteroides fragilis YCH46
6 reactions and 16 genes.
The model file names no subsystems; reactions are grouped by the subsystem or pathway that their identifiers have in BiGG, VMH, KEGG or MetaCyc, so a group may be only a fragment of its pathway.

reaction | equation | compartment | EC | gene rule | PMID
dTTP:alpha-D-glucose-1-phosphate thymidylyltransferase | Glucose-1-phosphate + TTP <-> PPi + dTDPglucose | cytosol | 2.7.7.24 | BF2583 and BF3712 and BF3664 and BF0805 and BF1094 | -
dTDPglucose 4,6-hydro-lyase | dTDPglucose -> H2O + dTDP-4-oxo-6-deoxy-D-glucose | cytosol | 4.2.1.46 | BF0807 and BF3711 | -
dTDP-4-dehydro-6-deoxy-D-glucose 3,5-epimerase | dTDP-4-oxo-6-deoxy-D-glucose <-> dTDP-4-oxo-L-rhamnose | cytosol | 5.1.3.13 | BF0806 and BF2296 | -
dTDP-6-deoxy-L-mannose:NADP+ 4-oxidoreductase | NADP + dTDP-rhamnose <-> NADPH + H+ + dTDP-4-oxo-L-rhamnose | cytosol | 1.1.1.133 | BF1310 and BF1845 and BF2569 and BF2195 | -
1D-myo-Inositol 3-phosphate phosphohydrolase | H2O + Inositol 3-phosphate -> Phosphate + L-Inositol | cytosol | 3.1.3.25 | BF4389 | -
ATP:D-glucose 6-phosphotransferase | ATP + D-Glucose <-> ADP + H+ + D-glucose-6-phosphate | cytosol | 2.7.1.1, 2.7.1.2 | BF0562 or BF2523 | -

Genes: BF0806, BF2296, BF0807, BF3711, BF2583, BF3712, BF3664, BF0805, BF1094, BF4389, BF0562, BF2523, BF1310, BF1845, BF2569, BF2195